Peptidoglycan biosynthesis in Alistipes senegalensis
Subsystem of 1288121.0 (lanl/friendlyNets), a genome-scale metabolic model of Alistipes senegalensis. It holds 6 reactions and 5 genes.
The model file names no subsystems; reactions are grouped by the subsystem or pathway that their identifiers have in BiGG, VMH, KEGG or MetaCyc, so a group may be only a fragment of its pathway.

1. UDP-N-acetylmuramoyl-L-alanyl-D-glutamyl-L-lysine:alanyl-D-alanine (rxn03141_c0), EC 6.3.2.10
   Ala-Ala + UDP-N-acetylmuramoyl-L-alanyl-gamma-D-glutamyl-L-lysine + ATP => ADP + Phosphate + H+ + UDPMurAc(oyl-L-Ala-D-gamma-Glu-L-Lys-D-Ala-D-Ala)  (cytosol)
   Genes: UEA86553.1 or UEA88159.1

2. UDPMurAc(oyl-L-Ala-D-gamma-Glu-L-Lys-D-Ala-D-Ala):undecaprenyl-phosphate phospho-N-acetylmuramoyl-pentapeptide-transferase (rxn03903_c0), EC 2.7.8.13
   Undecaprenylphosphate + UDPMurAc(oyl-L-Ala-D-gamma-Glu-L-Lys-D-Ala-D-Ala) <=> MurAc(oyl-L-Ala-D-gamma-Glu-L-Lys-D-Ala-D-Ala)-diphospho- undecaprenol + UMP  (cytosol)
   Genes: UEA85824.1

3. UDP-N-acetylmuramoyl-L-alanyl-gamma-D-glutamyl-meso-2,6-diaminopimeloyl-D-alanyl-D-alanine:undecaprenyl-phosphate phospho-N-acetylmuramoyl-pentapeptide-transferase (rxn03904_c0), EC 2.7.8.13
   UDP-N-acetylmuramoyl-L-alanyl-D-glutamyl-6-carboxy-L-lysyl-D-alanyl- D-alanine + Undecaprenylphosphate <=> UMP + Undecaprenyl-diphospho-N-acetylmuramoyl-L-alanyl-D-glutamyl-meso-2-6-diaminopimeloyl-D-alanyl-D-alanine  (cytosol)
   Genes: UEA85824.1

4. UDP-N-acetyl-D-glucosamine:undecaprenyl-diphospho-N-acetylmuramoyl-L-alanyl-gamma-D-glutamyl-meso-2,6-diaminopimeloyl-D-alanyl-D-alanine 4-beta-N-acetylglucosaminlytransferase (rxn03408_c0), EC 2.4.1.227
   UDP-N-acetylglucosamine + Undecaprenyl-diphospho-N-acetylmuramoyl-L-alanyl-D-glutamyl-meso-2-6-diaminopimeloyl-D-alanyl-D-alanine <=> Undecaprenyl-diphospho-N-acetylmuramoyl--N-acetylglucosamine-L-ala-D-glu-meso-2-6-diaminopimeloyl-D-ala-D-ala + UDP  (cytosol)
   Genes: UEA86029.1

5. UDP-N-acetyl-D-glucosamine:N-acetyl-alpha-D-muramyl(oyl-L-Ala-gamma-D-Glu-L-Lys-D-Ala-D-Ala)-diphosphoundecaprenol 4-beta-N-acetylglucosaminlytransferase (rxn03933_c0), EC 2.4.1.227
   UDP-N-acetylglucosamine + MurAc(oyl-L-Ala-D-gamma-Glu-L-Lys-D-Ala-D-Ala)-diphospho- undecaprenol <=> Undecaprenyl-diphospho-N-acetylmuramoyl-(N-acetylglucosamine)-L-alanyl-gamma-D-glutamyl-L-lysyl-D-alanyl-D-alanine + UDP  (cytosol)
   Genes: UEA86029.1

6. Undecaprenyl-diphosphate phosphohydrolase (rxn03901_c0), EC 3.6.1.27
   H2O + Bactoprenyl diphosphate => Phosphate + 2 H+ + Undecaprenylphosphate  (cytosol)
   Genes: UEA86045.1

Genes: UEA86029.1, UEA85824.1, UEA86553.1, UEA88159.1, UEA86045.1